Reactive oxygen species degradation in an organism or community that the file does not name
Subsystem of combined_model (LewisLabUCSD/celegans_reconciliation), a genome-scale metabolic model of an organism or community that the file does not name. It holds 4 reactions and 10 genes.

1. catalase
   2 Hydrogen peroxide -> 2 H2O + O2  (cytosol)
   Genes: ctl-1 or ctl-2 or ctl-3

2. superoxide:superoxide oxidoreductase
   2 H+ + 2 Superoxide anion -> O2 + Hydrogen peroxide  (cytosol)
   Genes: sod-1 or sod-4 or sod-5

3. superoxide:superoxide oxidoreductase
   2 H+ + 2 Superoxide anion -> O2 + Hydrogen peroxide  (mitochondrion)
   Genes: sod-1 or sod-2 or sod-3

4. thioredoxin peroxidase
   Reduced thioredoxin + Hydrogen peroxide -> 2 H2O + Oxidized thioredoxin  (mitochondrion)
   Genes: prdx-2 or prdx-3

Genes: ctl-1, ctl-2, ctl-3, sod-1, sod-4, sod-5, sod-2, sod-3, prdx-2, prdx-3